HepG2model (SysBioChalmers/EnzymeConstrained_humanModels): Fatty acid transfer reactions
Organism: Homo sapiens
9 reactions and 7 genes.

1. HMR_0709, EC 3.1.2.2, 3.1.2.22
   H2O + palmitoyl-CoA → CoA + palmitate  (peroxisome)
   Genes: ACOT7 or ACOT2 or PPT1 or ACOT1 or PPT2

2. HMR_2172, EC 3.1.2.14, 3.1.2.21
   dodecanoyl-[ACP] + H2O → [ACP] + lauric acid  (cytosol)
   Genes: FASN

3. HMR_2150, EC 2.3.1.85
   [ACP] + acetyl-CoA → acetyl-[ACP] + CoA  (cytosol)
   Genes: FASN

4. HMR_2151, EC 2.3.1.85, 2.3.1.39
   [ACP] + malonyl-CoA → CoA + malonyl-[ACP]  (cytosol)
   Genes: MCAT or FASN

5. HMR_2177, EC 3.1.2.14, 2.3.1.85
   H2O + tetradecanoyl-[ACP] → [ACP] + myristic acid  (cytosol)
   Genes: FASN

6. HMR_2182, EC 3.1.2.14, 2.3.1.85
   H2O + hexadecanoyl-[ACP] → [ACP] + palmitate  (cytosol)
   Genes: FASN

7. HMR_2248, EC 3.1.2.14, 2.3.1.85
   H2O + tridecanoyl-[ACP] → [ACP] + tridecylic acid  (cytosol)
   Genes: FASN

8. HMR_2253, EC 3.1.2.14, 2.3.1.85
   H2O + pentadecanoyl-[ACP] → [ACP] + pentadecylic acid  (cytosol)
   Genes: FASN

9. HMR_2258, EC 3.1.2.14, 2.3.1.85
   H2O + heptadecanoyl-[ACP] → [ACP] + margaric acid  (cytosol)
   Genes: FASN

Genes: ACOT7, ACOT2, PPT1, ACOT1, PPT2, FASN, MCAT